Path2Models BMID000000141429: Aflatoxin biosynthesis
Organism: Lactobacillus reuteri (strain DSM 20016)
1 reaction and 4 genes.
The model assigns no subsystems; reactions are grouped by the KEGG pathway of their KEGG reaction, so a group may be only a fragment of its pathway. Arrows are two-way because the pipeline did not curate directions.

- H(+) + malonyl-CoA(5-) + ADP + phosphate <-> acetyl-CoA(4-) + ATP + bicarbonate in the intracellular. Acetyl-CoA:carbon-dioxide ligase (ADP-forming) (EC 6.4.1.2), encoded by Lreu_0982 or Lreu_0983 or Lreu_0984 or Lreu_0986. KEGG R00742.

Genes: Lreu_0982, Lreu_0983, Lreu_0984, Lreu_0986